# Propanoate metabolism - Mycobacterium intracellulare ATCC 13950
KEGG pathway mia00640
Organism: Mycobacterium intracellulare ATCC 13950 (Prokaryotes > Bacteria > Actinomycetota > Mycobacterium)
The steps and any description are KEGG's general ones. This genome's genes are matched to them by orthology.
Class: Metabolism > Carbohydrate metabolism

Propanoyl-CoA metabolism, propanoyl-CoA => succinyl-CoA (module M00741, complete in this genome):
1) Propanoyl-CoA => (S)-Methylmalonyl-CoA. ATP + Propanoyl-CoA + HCO3- <=> ADP + Orthophosphate + (S)-Methylmalonyl-CoA (R01859, EC 6.4.1.3). Catalysed by acetyl-CoA/propionyl-CoA/long-chain acyl-CoA carboxylase, biotin carboxylase, biotin carboxyl carrier protein: OCU_41130; acetyl-CoA/propionyl-CoA carboxylase carboxyl transferase subunit: OCU_21950; propionyl-CoA/long-chain acyl-CoA carboxylase carboxyl transferase subunit: OCU_41080; acyl-CoA carboxylase epsilon subunit: OCU_41090.
2) (S)-Methylmalonyl-CoA <=> (R)-Methylmalonyl-CoA. (R)-Methylmalonyl-CoA <=> (S)-Methylmalonyl-CoA (R02765, EC 5.1.99.1). Catalysed by methylmalonyl-CoA/ethylmalonyl-CoA epimerase: OCU_16260.
3) (R)-Methylmalonyl-CoA <=> Succinyl-CoA (R00833, EC 5.4.99.2). Catalysed by methylmalonyl-CoA mutase: OCU_31170, OCU_31180; methylmalonyl-CoA mutase, N-terminal domain: OCU_07080; methylmalonyl-CoA mutase, C-terminal domain: OCU_07090.

Further reactions:
* Propanoyl-CoA <=> Propenoyl-CoA. Propanoyl-CoA + Oxygen <=> Propenoyl-CoA + Hydrogen peroxide (R12356, EC 1.3.3.6). Catalysed by acyl-CoA oxidase: OCU_20510.
* Propenoyl-CoA <=> 3-Hydroxypropionyl-CoA. 3-Hydroxypropionyl-CoA <=> Propenoyl-CoA + H2O (R03045, EC 4.2.1.17). Catalysed by enoyl-CoA hydratase: OCU_10980, OCU_17660, OCU_31480, OCU_37380; 3-hydroxyacyl-CoA dehydrogenase / enoyl-CoA hydratase / 3-hydroxybutyryl-CoA epimerase: OCU_08540.
* 3-Oxopropanoate => Acetyl-CoA. 3-Oxopropanoate + CoA + NAD+ <=> Acetyl-CoA + CO2 + NADH + H+ (R00705, EC 1.2.1.18, 1.2.1.27). Catalysed by malonate-semialdehyde dehydrogenase (acetylating) / methylmalonate-semialdehyde dehydrogenase: OCU_13490, OCU_42840.
* 3-Oxopropanoate => Acetyl-CoA. 3-Oxopropanoate + CoA + NADP+ <=> Acetyl-CoA + CO2 + NADPH + H+ (R00706, EC 1.2.1.18). Catalysed by malonate-semialdehyde dehydrogenase (acetylating) / methylmalonate-semialdehyde dehydrogenase: OCU_13490, OCU_42840.
* Oxaloacetate + Propanoyl-CoA <=> 2-Methylcitrate. 2-Methylcitrate + CoA <=> Propanoyl-CoA + Oxaloacetate + H2O (R00931, EC 2.3.3.5). Catalysed by 2-methylcitrate synthase: OCU_03040.
* 2-Methylcitrate => (Z)-But-2-ene-1,2,3-tricarboxylate. 2-Methylcitrate <=> (Z)-But-2-ene-1,2,3-tricarboxylate + H2O (R04424, EC 4.2.1.79). Catalysed by 2-methylcitrate dehydratase: OCU_50610, OCU_03060.
* (Z)-But-2-ene-1,2,3-tricarboxylate <=> (2S,3R)-3-Hydroxybutane-1,2,3-tricarboxylate. (2S,3R)-3-Hydroxybutane-1,2,3-tricarboxylate <=> (Z)-But-2-ene-1,2,3-tricarboxylate + H2O (R04425, EC 4.2.1.99). Catalysed by aconitate hydratase A / 2-methylisocitrate dehydratase: OCU_31440.
* (2S,3R)-3-Hydroxybutane-1,2,3-tricarboxylate <=> Succinate. (2S,3R)-3-Hydroxybutane-1,2,3-tricarboxylate <=> Pyruvate + Succinate (R00409, EC 4.1.3.30). Catalysed by isocitrate/methylisocitrate lyase: OCU_26010, OCU_45490; methylisocitrate lyase: OCU_03050.
* Propanoyl-CoA <=> Propionyladenylate. Propionyladenylate + CoA <=> AMP + Propanoyl-CoA (R00926, EC 6.2.1.1). Catalysed by acetyl-CoA synthetase: OCU_04130.
* Propionyladenylate <=> Propanoate. ATP + Propanoate <=> Diphosphate + Propionyladenylate (R01354, EC 6.2.1.1). Catalysed by acetyl-CoA synthetase: OCU_04130.
* Propanoyl phosphate <=> Propanoyl-CoA. Propanoyl-CoA + Orthophosphate <=> Propanoyl phosphate + CoA (R00921, EC 2.3.1.8). Catalysed by phosphate acetyltransferase: OCU_46420.
* Thiamin diphosphate + 2-Oxobutanoate => 2-(alpha-Hydroxypropyl)thiamine diphosphate. 2-Oxobutanoate + Thiamin diphosphate <=> 2-(alpha-Hydroxypropyl)thiamine diphosphate + CO2 (R10996, EC 1.2.4.4). Catalysed by 2-oxoisovalerate dehydrogenase E1 component subunit alpha: OCU_17630; 2-oxoisovalerate dehydrogenase E1 component subunit beta: OCU_17640.
* 2-(alpha-Hydroxypropyl)thiamine diphosphate + Enzyme N6-(lipoyl)lysine <=> Enzyme N6-(S-propyldihydrolipoyl)lysine + Thiamin diphosphate (R10997, EC 1.2.4.4). Catalysed by 2-oxoisovalerate dehydrogenase E1 component subunit alpha: OCU_17630; 2-oxoisovalerate dehydrogenase E1 component subunit beta: OCU_17640.
* Enzyme N6-(S-propyldihydrolipoyl)lysine => Enzyme N6-(dihydrolipoyl)lysine + Propanoyl-CoA. Propanoyl-CoA + Enzyme N6-(dihydrolipoyl)lysine <=> CoA + Enzyme N6-(S-propyldihydrolipoyl)lysine (R10998, EC 2.3.1.168). Catalysed by 2-oxoisovalerate dehydrogenase E2 component (dihydrolipoyl transacylase): OCU_17650.
* Enzyme N6-(dihydrolipoyl)lysine => Enzyme N6-(lipoyl)lysine. Enzyme N6-(dihydrolipoyl)lysine + NAD+ <=> Enzyme N6-(lipoyl)lysine + NADH + H+ (R07618, EC 1.8.1.4). Catalysed by dihydrolipoyl dehydrogenase: OCU_45540.
* Propanoate <=> Propanoyl phosphate. ATP + Propanoate <=> ADP + Propanoyl phosphate (R01353, EC 2.7.2.1). Catalysed by acetate kinase: OCU_46410.
* Propenoyl-CoA => Propanoyl-CoA. Propanoyl-CoA + NADP+ <=> Propenoyl-CoA + NADPH + H+ (R00919, EC 1.3.1.-). Catalysed by acrylyl-CoA reductase (NADPH): OCU_38690.
* beta-Alanine <=> 3-Oxopropanoate. beta-Alanine + 2-Oxoglutarate <=> 3-Oxopropanoate + L-Glutamate (R00908, EC 2.6.1.19). Catalysed by 4-aminobutyrate aminotransferase / (S)-3-amino-2-methylpropionate transaminase / 5-aminovalerate transaminase: OCU_32960.
* Acetyl-CoA => Malonyl-CoA. ATP + Acetyl-CoA + HCO3- <=> ADP + Orthophosphate + Malonyl-CoA (R00742, EC 6.4.1.2). Catalysed by acetyl-CoA/propionyl-CoA/long-chain acyl-CoA carboxylase, biotin carboxylase, biotin carboxyl carrier protein: OCU_41130; acetyl-CoA/propionyl-CoA carboxylase carboxyl transferase subunit: OCU_21950.
* (S)-Methylmalonate semialdehyde => Propanoyl-CoA. (S)-Methylmalonate semialdehyde + CoA + NAD+ <=> Propanoyl-CoA + CO2 + NADH + H+ (R00935, EC 1.2.1.27). Catalysed by malonate-semialdehyde dehydrogenase (acetylating) / methylmalonate-semialdehyde dehydrogenase: OCU_13490, OCU_42840.
* Succinate <=> Succinyl-CoA. ATP + Succinate + CoA <=> ADP + Orthophosphate + Succinyl-CoA (R00405, EC 6.2.1.5). Catalysed by succinyl-CoA synthetase alpha subunit: OCU_09460; succinyl-CoA synthetase beta subunit: OCU_09450.

Modules complete in this genome:
* Propanoyl-CoA metabolism, propanoyl-CoA => succinyl-CoA (M00741)
* Methylcitrate cycle (M00982)
